Galactose metabolism in Streptococcus mutans ATCC 25175
Subsystem of AGORA 1.03 Streptococcus mutans ATCC 25175, a genome-scale metabolic model of Streptococcus mutans ATCC 25175. It holds 10 reactions and 11 genes.

1. 6-phospho-beta-galactosidase
   Water + Lactose 6-phosphate ⇌ 6-Phospho-D-galactose + D-glucose  (cytosol)

2. galactose-6-phosphate isomerase
   6-Phospho-D-galactose ⇌ D-Tagatose 6-phosphate  (cytosol)
   Genes: g.31498.CDS.1879 or g.31498.CDS.1729

3. 6-phospho-beta-galactosidase
   Water + Lactose 6-phosphate → 6-Phospho-D-galactose + beta D-glucose  (cytosol)
   Genes: g.31498.CDS.1588

4. 2-dehydro-3-deoxy-6-phosphogalactonate aldolase, EC 4.1.2.21, 4.1.2.55
   2-Dehydro-3-deoxy-D-galactonate 6-phosphate ⇌ Glyceraldehyde 3-phosphate + pyruvate  (cytosol)
   Genes: g.31498.CDS.170

5. Tagatose-bisphosphate aldolase, EC 4.1.2.40
   D-Tagatose 1,6-biphosphate ⇌ Dihydroxyacetone phosphate + Glyceraldehyde 3-phosphate  (cytosol)
   Genes: g.31498.CDS.313 or g.31498.CDS.1304

6. Galactokinase
   ATP + D-Galactose → ADP + (2R,3R,4S,5R,6R)-3,4,5-trihydroxy-6-(hydroxymethyl)oxan-2-yl phosphate + proton  (cytosol)
   Genes: g.31498.CDS.201

7. Galactose-1-Phosphate Uridylyltransferase, EC 2.7.7.10, 2.7.7.64
   (2R,3R,4S,5R,6R)-3,4,5-trihydroxy-6-(hydroxymethyl)oxan-2-yl phosphate + proton + UTP ⇌ Diphosphate + UDP-D-galactose(2-)  (cytosol)
   Genes: g.31498.CDS.325

8. UDPglucose 4-Epimerase, EC 5.1.3.2
   UDPglucose ⇌ UDP-D-galactose(2-)  (cytosol)
   Genes: g.31498.CDS.1738 or g.31498.CDS.412

9. UDPglucose-Hexose-1-Phosphate Uridylyltransferase, EC 2.7.7.12
   (2R,3R,4S,5R,6R)-3,4,5-trihydroxy-6-(hydroxymethyl)oxan-2-yl phosphate + UDPglucose ⇌ D-Glucose 1-phosphate + UDP-D-galactose(2-)  (cytosol)

10. UTP-Glucose-1-Phosphate Uridylyltransferase
   D-Glucose 1-phosphate + proton + UTP ⇌ Diphosphate + UDPglucose  (cytosol)
   Genes: g.31498.CDS.874